One subsystem of 1946326.0 (lanl/friendlyNets), a genome-scale metabolic model of Chthonomonas sp. UBA2017: 4 reactions and 3 genes.
The model file names no subsystems; reactions are grouped by the subsystem or pathway that their identifiers have in BiGG, VMH, KEGG or MetaCyc, so a group may be only a fragment of its pathway.

1. S-(hydroxymethyl)glutathione synthase, EC 4.4.1.22
   Formaldehyde + GSH <-> S-(Hydroxymethyl)glutathione  (cytosol)

2. ATP:D-fructose-6-phosphate 1-phosphotransferase, EC 2.7.1.11
   D-fructose-6-phosphate + ATP -> D-fructose-1,6-bisphosphate + ADP + H+  (cytosol)
   Genes: MBL8048664.1

3. D-Fructose-1,6-bisphosphate 1-phosphohydrolase, EC 3.1.3.11
   H2O + D-fructose-1,6-bisphosphate -> Phosphate + D-fructose-6-phosphate  (cytosol)
   Genes: MBL8048900.1

4. D-fructose-1,6-bisphosphate D-glyceraldehyde-3-phosphate-lyase (glycerone-phosphate-forming), EC 4.1.2.13
   D-fructose-1,6-bisphosphate <-> Glycerone-phosphate + Glyceraldehyde3-phosphate  (cytosol)
   Genes: MBL8048809.1

Subsystem: Methane metabolism